Thiamine metabolism in Leuconostoc lactis KACC 91922
Subsystem of AGORA2 Leuconostoc lactis KACC 91922, a genome-scale metabolic model of Leuconostoc lactis KACC 91922, version 2.01. It holds 7 reactions and 8 genes.
Reactions are grouped by the subsystem they have in other AGORA2 strains.

1. Thiamin Pyrophosphokinase (Ec 2.7.6.2)
   ATP + Thiamin → AMP + H+ + Thiamine diphosphate  (cytoplasm)
   Genes: g.241841.CDS.460

2. thiaminase, EC 3.5.99.2
   H2O + Thiamin → 4-Amino-5-hydroxymethyl-2-methylpyrimidine + 4-Methyl-5-(2-hydroxyethyl)-thiazole + H+  (cytoplasm)
   Genes: g.241841.CDS.576 or g.241841.CDS.1133

3. hydroxymethylpyrimidine kinase (ATP), EC 2.7.1.49
   4-Amino-5-hydroxymethyl-2-methylpyrimidine + ATP → 4-Amino-2-methyl-5-phosphomethylpyrimidine + ADP + H+  (cytoplasm)
   Genes: g.241841.CDS.1012 or g.241841.CDS.1491

4. phosphomethylpyrimidine kinase, EC 2.7.4.7
   4-Amino-2-methyl-5-phosphomethylpyrimidine + ATP → 2-Methyl-4-amino-5-hydroxymethylpyrimidine diphosphate + ADP  (cytoplasm)
   Genes: g.241841.CDS.1012 or g.241841.CDS.1491

5. thiamine-phosphate diphosphorylase, EC 2.5.1.3
   2-Methyl-4-amino-5-hydroxymethylpyrimidine diphosphate + 4-Methyl-5-(2-phosphoethyl)-thiazole + H+ → Diphosphate + Thiamin monophosphate  (cytoplasm)
   Genes: g.241841.CDS.1612

6. thiamine-phosphate kinase, EC 2.7.4.16
   ATP + Thiamin monophosphate → ADP + Thiamine diphosphate  (cytoplasm)
   Genes: g.241841.CDS.722

7. hydroxyethylthiazole kinase, EC 2.7.1.50
   4-Methyl-5-(2-hydroxyethyl)-thiazole + ATP → 4-Methyl-5-(2-phosphoethyl)-thiazole + ADP + H+  (cytoplasm)
   Genes: g.241841.CDS.1378

Genes: g.241841.CDS.1378, g.241841.CDS.1012, g.241841.CDS.1491, g.241841.CDS.460, g.241841.CDS.576, g.241841.CDS.1133, g.241841.CDS.722, g.241841.CDS.1612